Cardiolipin Biosynthesis CL(i-14:0/17:0/18:0/22:0) (PW323125)

Organism: Mus musculus
Category: Metabolic
Propagated by homology from PW239152

Description
Cardiolipin (CL) is an important component of the inner mitochondrial membrane where it constitutes about 20% of the total lipid composition. It is essential for the optimal function of numerous enzymes that are involved in mitochondrial energy metabolism (Wikipedia). Cardiolipin biosynthesis occurs mainly in the mitochondria, but there also exists an alternative synthesis route for CDP-diacylglycerol that takes place in the endoplasmic reticulum. This second route may supplement this pathway. All membrane-localized enzymes are coloured dark green in the image. First, dihydroxyacetone phosphate (or glycerone phosphate) from glycolysis is used by the cytosolic enzyme glycerol-3-phosphate dehydrogenase [NAD(+)] to synthesize sn-glycerol 3-phosphate. Second, the mitochondrial outer membrane enzyme glycerol-3-phosphate acyltransferase esterifies an acyl-group to the sn-1 position of sn-glycerol 3-phosphate to form 1-acyl-sn-glycerol 3-phosphate (lysophosphatidic acid or LPA). Third, the enzyme 1-acyl-sn-glycerol-3-phosphate acyltransferase converts LPA into phosphatidic acid (PA or 1,2-diacyl-sn-glycerol 3-phosphate) by esterifying an acyl-group to the sn-2 position of the glycerol backbone. PA is then transferred to the inner mitochondrial membrane to continue cardiolipin synthesis. Fourth, magnesium-dependent phosphatidate cytidylyltransferase catalyzes the conversion of PA into CDP-diacylglycerol. Fifth, CDP-diacylglycerol--glycerol-3-phosphate 3-phosphatidyltransferase synthesizes phosphatidylglycerophosphate (PGP). Sixth, phosphatidylglycerophosphatase and protein-tyrosine phosphatase dephosphorylates PGP to form phosphatidylglycerol (PG). Last, cardiolipin synthase catalyzes the synthesis of cardiolipin by transferring a phosphatidyl group from a second CDP-diacylglycerol to PG. It requires a divalent metal cation cofactor.

Proteins
Glycerol-3-phosphate dehydrogenase [NAD(+)], cytoplasmic (Gpd1, P13707); Glycerol-3-phosphate dehydrogenase [NAD(+)], cytoplasmic (Gpd1, Q5DTS5); 1-Acyl-sn-glycerol-3-phosphate acyltransferase epsilon (Agpat5, Q9D1E8); 1-acyl-sn-glycerol-3-phosphate acyltransferase epsilon (Agpat5, Q8CGN6); Phosphatidate cytidylyltransferase 2 (Cds2, Q99L43); Phosphatidate cytidylyltransferase 2 (Cds2, Q6NSU1); CDP-diacylglycerol--glycerol-3-phosphate 3-phosphatidyltransferase, mitochondrial (Pgs1, Q8BHF7); CDP-diacylglycerol--glycerol-3-phosphate 3-phosphatidyltransferase, mitochondrial (Pgs1, Q8R4R7); Phosphatidylglycerophosphatase and protein-tyrosine phosphatase 1 (Ptpmt1, Q66GT5); Phosphatidylglycerophosphatase and protein-tyrosine phosphatase 1 (Ptpmt1, Q9D622); Glycerol-3-phosphate acyltransferase; Cardiolipin synthase

Genes in the diagram
Gpam, Crls1

Metabolites
CDP-DG(18:0/22:0); Coenzyme A; Cytidine monophosphate; Cytidine triphosphate; Dihydroxyacetone phosphate; Glycerol 3-phosphate; Heptadecanoyl-CoA; Hydrogen Ion; Isotetradecanoyl-CoA; LysoPA(i-14:0/0:0); NAD; NADH; PG(16:0/16:0); Phosphate; Pyrophosphate; Water

Reactions among these elements
1. Dihydroxyacetone phosphate + NADH => Glycerol 3-phosphate + NAD; enzyme: Glycerol-3-phosphate dehydrogenase [NAD(+)], cytoplasmic (Gpd1)
2. Isotetradecanoyl-CoA + Glycerol 3-phosphate => Coenzyme A + LysoPA(i-14:0/0:0); enzyme: Glycerol-3-phosphate acyltransferase